One subsystem of Gut microbiome atlas model msp_0429, a genome-scale metabolic model of Alistipes timonensis (metagenomic species pangenome msp_0429): 11 reactions.
The model file names no subsystems; reactions are grouped by the subsystem or pathway that their identifiers have in BiGG, VMH, KEGG or MetaCyc, so a group may be only a fragment of its pathway.

1. GTP 7,8-8,9-dihydrolase (pyrophosphate-forming), EC 3.5.4.25
   3 H2O + GTP → PPi + Formate + H+ + 2,5-Diamino-6-(5'-phosphoribosylamino)-4-pyrimidineone  (cytosol)

2. 2,5-Diamino-6-hydroxy-4-(5-phosphoribosylamino)-pyrimidine, EC 3.5.4.26
   H2O + H+ + 2,5-Diamino-6-(5'-phosphoribosylamino)-4-pyrimidineone → NH3 + 5-Amino-6--5-phosphoribosylaminouracil  (cytosol)

3. 5-amino-6-(5-phosphoribitylamino)uracil:NADP+ 1'-oxidoreductase, EC 1.1.1.193
   NADPH + H+ + 5-Amino-6--5-phosphoribosylaminouracil → NADP + 5-Amino-6--5-phosphoribitylaminouracil  (cytosol)

4. pyrimidine phosphatase, EC 3.1.3.-
   H2O + 5-Amino-6--5-phosphoribitylaminouracil → Phosphate + H+ + 4--1-D-Ribitylamino-5-aminouracil  (cytosol)

5. 6,7-Dimethyl-8-(1-D-ribityl)lumazine:6,7-dimethyl-8-(1-D-ribityl), EC 2.5.1.9
   4--1-D-Ribitylamino-5-aminouracil + 3-4-dihydroxy-2-butanone4-phosphate ⇌ 2 H2O + Phosphate + H+ + 6-7-Dimethyl-8--1-D-ribityllumazine  (cytosol)

6. 6,7-Dimethyl-8-(1-D-ribityl)lumazine:6,7-dimethyl-8-(1-D-ribityl), EC 2.5.1.9
   2 6-7-Dimethyl-8--1-D-ribityllumazine → Riboflavin + 4--1-D-Ribitylamino-5-aminouracil  (cytosol)

7. ATP:riboflavin 5'-phosphotransferase, EC 2.7.1.26
   ATP + Riboflavin → ADP + FMN  (cytosol)

8. FAD nucleotidohydrolase, EC 3.6.1.9, 3.6.1.18
   AMP + FMN → H2O + FAD  (cytosol)

9. ATP:FMN adenylyltransferase, EC 2.7.7.2
   ATP + FMN → PPi + FAD  (cytosol)

10. Riboflavin-5-phosphate phosphohydrolase (acid optimum), EC 3.1.3.2
   H2O + FMN → Phosphate + H+ + Riboflavin  (cytosol)

11. 3,4-Dihydroxy-2-butanone 4-phosphate synthase, EC 4.1.99.12
   D-Ribulose5-phosphate → Formate + H+ + 3-4-dihydroxy-2-butanone4-phosphate  (cytosol)

Subsystem: Riboflavin metabolism